One carbon pool by folate in Gardnerella vaginalis
Subsystem of 2702.436 (emmamglass/bacterialvaginosis_interactions), a genome-scale metabolic model of Gardnerella vaginalis. It holds 14 reactions and 9 genes.
The model file names no subsystems; reactions are grouped by the subsystem or pathway that their identifiers have in BiGG, VMH, KEGG or MetaCyc, so a group may be only a fragment of its pathway.
Identifiers like lpil:LIP_0154 are KEGG genes, often of other species, which seem to stand in for this genome's matching genes.

- 5-Formyltetrahydrofolate + ATP → ADP + Phosphate + 5-10-Methenyltetrahydrofolate in the cytosol. 5-Formyltetrahydrofolate Cyclo-Ligase (EC 6.3.3.2), encoded by lpil:LIP_0154.
- 2 H+ + Tetrahydrofolate + N-Formyl-GAR ⇌ 5-10-Methenyltetrahydrofolate + H2O + GAR in the cytosol. N2-Formyl-N1-(5-phospho-D-ribosyl)glycinamide formyltransferase (EC 2.1.2.2), encoded by gvg:HMPREF0421_20872.
- H+ + 10-Formyltetrahydrofolate ⇌ H2O + 5-10-Methenyltetrahydrofolate in the cytosol. Methenyltetrahydrofolate Cyclohydrolase (EC 3.5.4.9), encoded by gvg:HMPREF0421_20985.
- NADPH + 5-10-Methenyltetrahydrofolate ⇌ NADP + 5-10-Methylenetetrahydrofolate in the cytosol. Methylenetetrahydrofolate Dehydrogenase (Nadp+) (EC 1.5.1.5), encoded by gvg:HMPREF0421_20985.
- NADH + H+ + 5-10-Methylenetetrahydrofolate ⇌ 5-Methyltetrahydrofolate + NAD in the cytosol. 5-Methyltetrahydrofolate:Nad+ Oxidoreductase (EC 1.5.1.20), encoded by gvh:HMPREF9231_0818.
- NADPH + H+ + 5-10-Methylenetetrahydrofolate ⇌ NADP + 5-Methyltetrahydrofolate in the cytosol. 5,10-methylenetetrahydrofolate reductase (FADH)-(NADP) (EC 1.5.1.20), encoded by gvh:HMPREF9231_0818.
- Formate + Tetrahydrofolate + ATP ⇌ Phosphate + 10-Formyltetrahydrofolate + ADP in the cytosol. Formate--Tetrahydrofolate Ligase (EC 6.3.4.3), encoded by gvg:HMPREF0421_20275.
- L-Methionyl-tRNA + 10-Formyltetrahydrofolate ⇌ N-Formylmethionyl-tRNA + H+ + Tetrahydrofolate in the cytosol. 10-Formyltetrahydrofolate:L-methionyl-tRNA N-formyltransferase (EC 2.1.2.9), encoded by eat:EAT1b_2867 or tmr:Tmar_0918 or gvg:HMPREF0421_20794.
- Folate + 2 NADPH + 2 H+ ⇌ 2 NADP + Tetrahydrofolate in the cytosol. 5,6,7,8-Tetrahydrofolate:Nadp+ Oxidoreductase (EC 1.5.1.3), encoded by gvg:HMPREF0421_20548.
- NADP + Tetrahydrofolate ⇌ NADPH + H+ + Dihydrofolate in the cytosol. 5,6,7,8-tetrahydrofolate:NADP+ oxidoreductase (EC 1.5.1.3), encoded by gvg:HMPREF0421_20548.
- NAD + Dihydrofolate ⇌ NADH + H+ + Folate in the cytosol. Dihydrofolate:NAD+ oxidoreductase (EC 1.5.1.3), encoded by gvg:HMPREF0421_20548.
- 2 NAD + Tetrahydrofolate ⇌ 2 NADH + 2 H+ + Folate in the cytosol. 5,6,7,8-Tetrahydrofolate:NAD+ oxidoreductase (EC 1.5.1.3), encoded by gvg:HMPREF0421_20548.
- NADP + Dihydrofolate ⇌ NADPH + H+ + Folate in the cytosol. Dihydrofolate:NADP+ oxidoreductase (EC 1.5.1.3), encoded by gvg:HMPREF0421_20548.
- NADH + H+ + Dihydrofolate ⇌ NAD + Tetrahydrofolate in the cytosol. 5,6,7,8-Tetrahydrofolate:NAD+ oxidoreductase (EC 1.5.1.3), encoded by gvg:HMPREF0421_20548.